A KEGG organism pathway
Organism: Escherichia coli clone D i14 (Prokaryotes > Bacteria > Enterobacteria > Escherichia)
Derived from the reference map by orthology, which does not show that the pathway is active here.

Interactions and regulation (reference wiring, genes placed by orthology):
Key: -> activation, -| inhibition, => induced expression, =| repressed expression, --- binding, -+- dissociation, ..> indirect effect, -/- lost interaction, ... state change.
yfhO -> sseA
yfhO -> yhhP
yhhP -> yheN
yheN -> yheM; yccK
yccK -> mnmA (binding/association)
moaD --- moeB
moaD -> moaE
i14_1977 [ynjE] is linked to yfhO (relation type not given)
yfhO -> moeB
yheL -> yheM
yfhO -> yajK
yajK --- thiF
thiS -> thiF

Genes:
yfhO (i14_2851): cysteine desulfurase [K04487; EC 2.8.1.7]
sseA (i14_2839): 3-mercaptopyruvate sulfurtransferase [K01011; EC 2.8.1.1, 2.8.1.2]
yhhP (i14_3933): sulfur transfer protein SirA [K04085; EC 2.8.1.-]
yheL (i14_3789): sulfur transfer complex subunit TusB [K07237]
yheM (i14_3790): sulfur relay protein TusC [K07236]
yheN (i14_3791): sulfur transfer complex subunit TusD [K07235; EC 2.8.1.-]
yccK (i14_1014): sulfur transfer protein TusE [K11179; EC 2.8.1.-]
mnmA (i14_1355): tRNA-specific 2-thiouridylase MnmA [K00566; EC 2.8.1.13]
moaE (i14_0833): molybdopterin synthase large subunit [K03635; EC 2.8.1.12]
moaA (i14_0828): molybdenum cofactor biosynthesis protein A [K03639; EC 4.1.99.22]
moaD (i14_0832): molybdopterin synthase small subunit [K03636]
i14_1977: putative thiosulfate sulfurtransferase ynjE [K21028; EC 2.8.1.11]
moeB (i14_0875): molybdopterin biosynthesis protein MoeB [K21029; EC 2.7.7.80]
moaC (i14_0831): molybdenum cofactor biosynthesis protein C [K03637; EC 4.6.1.17]
mogA (i14_0009): molybdenum cofactor biosynthesis protein [K03831; EC 2.7.7.75]
moaB (i14_0829): molybdenum cofactor biosynthesis protein B [K03638; EC 2.7.7.75]
yajK (i14_0515): thiamine biosynthesis protein ThiI [K03151; EC 2.8.1.4]
thiS (i14_4538): sulfur carrier protein ThiS [K03154]
thiF (i14_4539): thiamine biosynthesis protein ThiF [K03148; EC 2.7.7.73]

This pathway is Sulfur relay system - Escherichia coli clone D i14.
KEGG pathway elc04122
Class: Genetic Information Processing > Folding, sorting and degradation
